5-aminoimidazole ribonucleotide biosynthesis I in an organism or community that the file does not name
Subsystem of GCA_002925905.1 (dienerlab/2026_strain_course), a genome-scale metabolic model of an organism or community that the file does not name. It holds 5 reactions and 4 genes.

- H2O + L-Glutamine + PRPP -> PPi + H+ + L-Glutamate + 5-Phosphoribosylamine in the cytosol. 5-phosphoribosylamine:diphosphate phospho-alpha-D-ribosyltransferase (glutamate-amidating) (EC 2.4.2.14), encoded by PRDB01000009_1_57. KEGG R01072; MetaNetX MNXR100287.
- ATP + Glycine + 5-Phosphoribosylamine -> Phosphate + H+ + ADP + GAR in the cytosol. 5-Phospho-D-ribosylamine:glycine ligase (ADP-forming) (EC 6.3.4.13), encoded by PRDB01000001_1_492. KEGG R04144; MetaNetX MNXR103139.
- 10-Formyltetrahydrofolate + GAR <-> H+ + Tetrahydrofolate + N-Formyl-GAR in the cytosol. 10-Formyltetrahydrofolate:5'-phosphoribosylglycinamide formyltransferase (EC 2.1.2.2), encoded by PRDB01000014_1_118. KEGG R04325; MetaNetX MNXR99623.
- H2O + ATP + L-Glutamine + N-Formyl-GAR -> Phosphate + H+ + ADP + L-Glutamate + 5'-Phosphoribosylformylglycinamidine in the cytosol. 5'-Phosphoribosylformylglycinamide:L-glutamine amido-ligase (ADP-forming) (EC 6.3.5.3), no gene assigned. MetaNetX MNXR108904.
- ATP + 5'-Phosphoribosylformylglycinamidine -> Phosphate + H+ + ADP + AIR in the cytosol. 2-(Formamido)-N1-(5-phosphoribosyl)acetamidine cyclo-ligase (ADP-forming) (EC 6.3.3.1), encoded by PRDB01000014_1_119. MetaNetX MNXR108734.